One subsystem of Finegoldia_0 (cgj-tang/MAMBO_MCMC_run), a genome-scale metabolic model of an organism or community that the file does not name: 4 reactions and 2 genes.
The model file names no subsystems; reactions are grouped by the subsystem or pathway that their identifiers have in BiGG, VMH, KEGG or MetaCyc, so a group may be only a fragment of its pathway.

- NAD + 2-methyl-3-hydroxy-butyryl-CoA <=> NADH + H+ + 2-Methylacetoacetyl-CoA in the cytosol_0. (2S,3S)-3-hydroxy-2-methylbutanoyl-CoA:NAD+ oxidoreductase (EC 1.1.1.178, 1.1.1.35), encoded by unknown gene and (kb|g.1997.peg.1636).
- 2-Oxoglutarate + L-Leucine <=> L-Glutamate + 4MOP in the cytosol_0. L-Leucine:2-oxoglutarate aminotransferase (EC 2.6.1.42, 2.6.1.6, 2.6.1.67), encoded by kb|g.1997.peg.800.
- 2-Oxoglutarate + L-Isoleucine <=> L-Glutamate + 3MOP in the cytosol_0. L-Isoleucine:2-oxoglutarate aminotransferase (EC 2.6.1.42), encoded by kb|g.1997.peg.800.
- 2-Oxoglutarate + L-Valine <=> L-Glutamate + 3-Methyl-2-oxobutanoate in the cytosol_0. L-Valine:2-oxoglutarate aminotransferase (EC 2.6.1.42, 2.6.1.6), encoded by kb|g.1997.peg.800.

Subsystem: Valine, leucine and isoleucine degradation